NAD metabolism in Escherichia coli EC1850
Subsystem of AGORA2 Escherichia coli EC1850, a genome-scale metabolic model of Escherichia coli EC1850, version 2.01. It holds 20 reactions and 26 genes.

1. L-aspartate oxidase (ASPO1), EC 1.4.3.16
   L-aspartate + H2O + O2 -> Hydrogen peroxide + Ammonium + Oxaloacetate  (cytosol)
   Genes: BB97_RS08835 or WP_001094279.1

2. L-aspartate oxidase (ASPO5), EC 1.4.3.16
   L-aspartate + Fumarate -> H+ + Iminoaspartate + Succinate  (cytosol)

3. quinolinate synthase (QULNS), EC 4.1.99.-
   Dihydroxyacetone phosphate + Iminoaspartate -> 2 H2O + phosphate + quinolinate(2-)  (cytosol)
   Genes: 1005545.3.956.peg

4. Nicotinate-Nucleotide Diphosphorylase (Carboxylating) (NNDPR), EC 2.4.2.19
   2 H+ + 5-Phospho-alpha-D-ribose 1-diphosphate + quinolinate(2-) -> CO2 + Nicotinate D-ribonucleotide + Diphosphate  (cytosol)
   Genes: 1005545.3.252.peg

5. Nicotinate-Nucleotide Adenylyltransferase (NNATr), EC 2.7.7.1, 2.7.7.18
   ATP + H+ + Nicotinate D-ribonucleotide -> Deamino-NAD+ + Diphosphate  (cytosol)
   Genes: 1005545.3.846.peg

6. NAD synthase (nh3) (NADS1), EC 6.3.1.5, 6.3.5.1
   ATP + Deamino-NAD+ + Ammonium -> AMP + H+ + NAD+ + Diphosphate  (cytosol)
   Genes: 1005545.3.2362.peg

7. NAD Synthase (Glutamine-Hydrolysing) (NADS2), EC 6.3.5.1
   ATP + Deamino-NAD+ + L-glutamine + H2O -> AMP + L-glutamate + H+ + NAD+ + Diphosphate  (cytosol)
   Genes: WP_000970087.1

8. Nicotinate-nucleotide dimethylbenzimidazole phosphoribosyltransferase (NNDMBRT), EC 2.4.2.21
   5,6-Dimethylbenzimidazole + Nicotinate D-ribonucleotide -> N1-(5-Phospho-alpha-D-ribosyl)-5,6-dimethylbenzimidazole + H+ + Nicotinate  (cytosol)
   Genes: WP_001193830.1 or BB97_RS12600

9. NAPRTase (NAPRT), EC 2.4.2.11
   H+ + Nicotinate + 5-Phospho-alpha-D-ribose 1-diphosphate -> Nicotinate D-ribonucleotide + Diphosphate  (cytosol)
   Genes: BB97_RS19820 or WP_001301736.1

10. Nicotinate D-Ribonucleotide Phosphohydrolase (NT5C), EC 3.1.3.-, 3.1.3.5
   H2O + Nicotinate D-ribonucleotide -> Nicotinate D-ribonucleoside + phosphate  (cytosol)
   Genes: BB97_RS22225

11. nucleotide phosphatase (NP1_r), EC 2.4.2.1
   H+ + Nicotinate + alpha-D-Ribose 1-phosphate <-> Nicotinate D-ribonucleoside + phosphate  (cytosol)
   Genes: BB97_RS24820 or WP_000224877.1

12. L-aspartate oxidase (ASPO6), EC 1.4.3.16
   L-aspartate + O2 -> Hydrogen peroxide + H+ + Iminoaspartate  (cytosol)
   Genes: 1005545.3.3495.peg

13. NAD Kinase (NADK), EC 2.7.1.23
   ATP + NAD+ -> ADP + H+ + NADP+  (cytosol)
   Genes: BB97_RS08670

14. NAD kinase (dTTP) (NADK2), EC 2.7.1.23
   dTTP + NAD+ -> dTDP + H+ + NADP+  (cytosol)
   Genes: BB97_RS08670

15. NADP phosphatase (NADPPPS), EC 3.1.3.-, 3.1.3.1, 3.1.3.2
   H2O + NADP+ -> NAD+ + phosphate  (cytosol)
   Genes: WP_001302045.1

16. nicotinamide-nucleotide adenylyltransferase (NMNAT), EC 2.7.7.1, 2.7.7.18
   ATP + H+ + NMN -> NAD+ + Diphosphate  (cytosol)
   Genes: BB97_RS24795 or BB97_RS21510

17. NMN phosphatase (NMNPH), EC 3.1.3.2
   ADP + H+ + NMN -> ATP + N-Ribosylnicotinamide  (cytosol)
   Genes: BB97_RS24795 or BB97_RS24620

18. Purine-Nucleoside Phosphorylase (PNP), EC 2.4.2.-, 2.4.2.1
   phosphate + N-Ribosylnicotinamide <-> H+ + Nicotinamide + alpha-D-Ribose 1-phosphate  (cytosol)
   Genes: BB97_RS24820 or WP_000224877.1

19. nicotinamidase (NNAM), EC 3.5.1.19
   H2O + Nicotinamide -> Nicotinate + Ammonium  (cytosol)
   Genes: BB97_RS13995

20. NAD(P) transhydrogenase (B-specific) (THD1), EC 1.6.1.1
   NAD+ + NADPH <-> NADH + NADP+  (cytosol)
   Genes: (BB97_RS01835 or WP_001120810.1) or BB97_RS14810 or (BB97_RS14815 or WP_000014036.1)

Genes: BB97_RS08835, WP_001094279.1, 1005545.3.3495.peg, BB97_RS08670, WP_001302045.1, 1005545.3.2362.peg, WP_000970087.1, BB97_RS19820, WP_001301736.1, BB97_RS24795, BB97_RS21510, BB97_RS24620, BB97_RS13995, 1005545.3.846.peg, WP_001193830.1, BB97_RS12600, 1005545.3.252.peg, BB97_RS24820, WP_000224877.1, BB97_RS22225, 1005545.3.956.peg, BB97_RS01835, WP_001120810.1, BB97_RS14810, BB97_RS14815, WP_000014036.1